ATP-driven transport in an organism or community that the file does not name
Subsystem of SRR9222096.asm1 (Gibbons-Lab/2021_microbiome_course_data), a genome-scale metabolic model of an organism or community that the file does not name. It holds 11 reactions and 8 genes.
The model file names no subsystems; reactions are grouped by the subsystem or pathway that their identifiers have in BiGG, VMH, KEGG or MetaCyc, so a group may be only a fragment of its pathway.

reaction | equation | compartment | EC | gene rule | PMID
ARGabc: L-arginine transport via ABC system | L-Arginine [extracellular space] + ATP [cytosol] + H2O [cytosol] → ADP [cytosol] + L-Arginine [cytosol] + H+ [cytosol] + Phosphate [cytosol] | several | 3.6.3.21 | k141_363_35 or k141_413_62 or k141_479_80 or k141_526_131 or k141_543_14 | -
ASNabc: L-asparagine transport via ABC system | L-Asparagine [extracellular space] + ATP [cytosol] + H2O [cytosol] → ADP [cytosol] + L-Asparagine [cytosol] + H+ [cytosol] + Phosphate [cytosol] | several | - | k141_363_35 or k141_413_62 or k141_526_131 | -
GLYabc: Glycine transport via ABC system | ATP [cytosol] + Glycine [extracellular space] + H2O [cytosol] → ADP [cytosol] + Glycine [cytosol] + H+ [cytosol] + Phosphate [cytosol] | several | - | k141_363_35 or k141_413_62 or k141_526_131 | -
LYSabc: L-lysine transport via ABC system | ATP [cytosol] + H2O [cytosol] + L-Lysine [extracellular space] → ADP [cytosol] + H+ [cytosol] + L-Lysine [cytosol] + Phosphate [cytosol] | several | 3.6.3.21 | k141_363_35 or k141_413_62 or k141_526_131 | -
NAabc | ATP [cytosol] + H2O [cytosol] + Sodium [extracellular space] → ADP [cytosol] + H+ [cytosol] + Sodium [cytosol] + Phosphate [cytosol] | several | - | k141_377_83 | -
NO3abc | ATP [cytosol] + H2O [cytosol] + Nitrate [extracellular space] → ADP [cytosol] + H+ [cytosol] + Nitrate [cytosol] + Phosphate [cytosol] | several | - | k141_451_12 | -
PHEabc | ATP [cytosol] + H2O [cytosol] + L-Phenylalanine [extracellular space] → ADP [cytosol] + H+ [cytosol] + L-Phenylalanine [cytosol] + Phosphate [cytosol] | several | - | k141_363_35 or k141_413_62 or k141_526_131 | -
SERabc: L-serine transport via ABC system | ATP [cytosol] + H2O [cytosol] + L-Serine [extracellular space] → ADP [cytosol] + H+ [cytosol] + Phosphate [cytosol] + L-Serine [cytosol] | several | - | k141_363_35 or k141_413_62 or k141_526_131 | -
THRabc: L-threonine transport via ABC system | ATP [cytosol] + H2O [cytosol] + L-Threonine [extracellular space] → ADP [cytosol] + H+ [cytosol] + Phosphate [cytosol] + L-Threonine [cytosol] | several | - | k141_363_35 or k141_413_59 or k141_413_62 or k141_526_131 | -
TRPabc | ATP [cytosol] + H2O [cytosol] + L-Tryptophan [extracellular space] → ADP [cytosol] + H+ [cytosol] + Phosphate [cytosol] + L-Tryptophan [cytosol] | several | - | k141_363_35 or k141_413_62 or k141_526_131 | -
TYRabc | ATP [cytosol] + H2O [cytosol] + L-Tyrosine [extracellular space] → ADP [cytosol] + H+ [cytosol] + Phosphate [cytosol] + L-Tyrosine [cytosol] | several | - | k141_363_35 or k141_413_62 or k141_526_131 | -

Genes: k141_363_35, k141_413_62, k141_479_80, k141_526_131, k141_543_14, k141_377_83, k141_451_12, k141_413_59